One subsystem of iFS670 (fjsaitua/RY-dFBA), a genome-scale metabolic model of Komagataella phaffii GS115: 11 reactions and 9 genes.

1. acid phosphatase, extracellular secreted, EC 3.1.3.102, 3.1.3.2
   H2O + FMN => Phosphate + Riboflavin  (extracellular)
   Genes: PAS_chr2-1_0103

2. 3,4-Dihydroxy-2-butanone-4-phosphate synthase, EC 4.1.99.12
   D-Ribulose 5-phosphate => H+ + 3,4-dihydroxy-2-butanone 4-phosphate + for  (cytoplasm)
   Genes: PAS_chr3_0167

3. riboflavin synthase, EC 2.5.1.78, 2.5.1.9
   3,4-dihydroxy-2-butanone 4-phosphate + 4-(1-D-Ribitylamino)-5-aminouracil => 2 H2O + Phosphate + 6,7-Dimethyl-8-(1-D-ribityl)lumazine  (cytoplasm)
   Genes: PAS_chr3_1037

4. riboflavin synthase, EC 2.5.1.9
   2 6,7-Dimethyl-8-(1-D-ribityl)lumazine => 4-(1-D-Ribitylamino)-5-aminouracil + Riboflavin  (cytoplasm)
   Genes: PAS_chr4_0081

5. riboflavin kinase, EC 2.7.1.26
   ATP + Riboflavin => H+ + ADP + FMN  (cytoplasm)
   Genes: PAS_chr4_0996

6. FMN adenylyltransferase, EC 2.7.7.2
   H+ + ATP + FMN => Diphosphate + FAD  (cytoplasm)
   Genes: PAS_chr1-3_0240

7. GTP cyclohydrolase II
   3 H2O + GTP => 2 H+ + Diphosphate + for + 2,5-Diamino-6-hydroxy-4-(5'-phosphoribosylamino)-pyrimidine  (cytoplasm)
   Genes: PAS_chr2-1_0736

8. 2,5-diamino-6-ribosylamino-43H-pyrimidinone 5'-phosphate reductase nadph
   H+ + NADPH + 2,5-Diamino-6-hydroxy-4-(5'-phosphoribosylamino)-pyrimidine => NADP+ + 2,5-diamino-6-ribitylamino-4(3H)-pyrimidinone 5'-phosphate  (cytoplasm)
   Genes: PAS_chr3_0156

9. 2,5-diamino-6-ribitylamino-43H-pyrimidinone 5'-phosphate deaminase
   H2O + H+ + 2,5-diamino-6-ribitylamino-4(3H)-pyrimidinone 5'-phosphate => Ammonium + 5-Amino-6-(5'-phosphoribitylamino)uracil  (cytoplasm)
   Genes: PAS_chr1-3_0239

10. pyrimidine phosphatase, EC 3.1.3.-, 3.1.3.104
   H2O + 5-Amino-6-(5'-phosphoribitylamino)uracil => Phosphate + 4-(1-D-Ribitylamino)-5-aminouracil  (cytoplasm)

11. riboflavin kinase, mitochondrial, EC 2.7.1.26
   ATP + Riboflavin => H+ + ADP + FMN  (mitochondrion)
   Genes: PAS_chr4_0996

Subsystem: Riboflavin Metabolism